Pathway: Biosynthesis of various plant secondary metabolites - Pectobacterium parmentieri WPP163
KEGG pathway pwa00999
Organism: Pectobacterium parmentieri WPP163 (Prokaryotes > Bacteria > Enterobacteria > Pectobacterium)
Derived from the reference map by orthology, which does not show that the pathway is active here.
Class: Metabolism > Biosynthesis of other secondary metabolites

Reactions
* L-Methionine => S-Adenosyl-L-methionine. Orthophosphate + Diphosphate + S-Adenosyl-L-methionine <=> ATP + L-Methionine + H2O (R00177, EC 2.5.1.6). Catalysed by S-adenosylmethionine synthetase: Pecwa_3905, Pecwa_4088.
* cis-beta-D-Glucosyl-2-hydroxycinnamate => cis-2-Hydroxycinnamate. cis-beta-D-Glucosyl-2-hydroxycinnamate + H2O <=> cis-2-Hydroxycinnamate + D-Glucose (R04998, EC 3.2.1.21). Catalysed by beta-glucosidase: Pecwa_2915.
* 3-Dehydroshikimate => 3,5-Dehydroshikimate. 3-Dehydroshikimate + NADP+ <=> 3,5-Dehydroshikimate + NADPH + H+ (R12885, EC 1.1.1.25). Catalysed by shikimate dehydrogenase: Pecwa_3963.
